Arginine and proline metabolism in Escherichia coli str. K-12 substr. MG1655
Subsystem of m9-EX_sbt__D_e10.0-EX_arg__L_e10.0Context_Model (extrevaro/e-merlin), a genome-scale metabolic model of Escherichia coli str. K-12 substr. MG1655. It holds 23 reactions and 27 genes.
The model file names no subsystems; reactions are grouped by the subsystem or pathway that their identifiers have in BiGG, VMH, KEGG or MetaCyc, so a group may be only a fragment of its pathway.

1. Aminobutyraldehyde dehydrogenase (ABUTD), EC 1.2.1.-, 1.2.1.19, 1.2.1.3
   4-Aminobutanal + H2O + NAD+ => 4-Aminobutanoate + 2 H+ + NADH  (cytosol)
   Genes: patD [b1444]

2. 4-aminobutyrate transaminase (ABTA), EC 2.6.1.19
   4-Aminobutanoate + 2-Oxoglutarate => L-Glutamate + Succinic semialdehyde  (cytosol)
   Genes: puuE [b1302] or gabT [b2662]

3. Acetylornithine transaminase (ACOTA), EC 2.6.1.11
   N2-Acetyl-L-ornithine + 2-Oxoglutarate <=> N-Acetyl-L-glutamate 5-semialdehyde + L-Glutamate  (cytosol)
   Genes: astC [b1748] or argD [b3359]

4. Glutamate 5-kinase (GLU5K), EC 2.7.2.11
   ATP C10H12N5O13P3 + L-Glutamate => ADP C10H12N5O10P2 + L-Glutamate 5-phosphate  (cytosol)
   Genes: proB [b0242]

5. Glutamate-5-semialdehyde dehydrogenase (G5SD), EC 1.2.1.41
   L-Glutamate 5-phosphate + H+ + NADPH => L-Glutamate 5-semialdehyde + NADP+ + Phosphate  (cytosol)
   Genes: proA [b0243]

6. L-glutamate 5-semialdehyde dehydratase (spontaneous) (G5SADs)
   L-Glutamate 5-semialdehyde => 1-Pyrroline-5-carboxylate + H2O + H+  (cytosol)
   Genes: none (spontaneous)

7. 1-pyrroline-5-carboxylate dehydrogenase (P5CD), EC 1.2.1.88, 1.5.1.12
   1-Pyrroline-5-carboxylate + 2 H2O + NAD+ => L-Glutamate + H+ + NADH  (cytosol)
   Genes: putA [b1014]

8. Pyrroline-5-carboxylate reductase (P5CR), EC 1.5.1.2
   1-Pyrroline-5-carboxylate + 2 H+ + NADPH => NADP+ + L-Proline  (cytosol)
   Genes: proC [b0386]

9. Proline dehydrogenase (PROD2), EC 1.5.-.-, 1.5.99.8
   FAD + L-Proline => 1-Pyrroline-5-carboxylate + FADH2 + H+  (cytosol)
   Genes: putA [b1014]

10. Gamma-hydroxybutyrate dehydrogenase (NADH) (GHBDHx), EC 1.1.1.61
   H+ + NADH + Succinic semialdehyde <=> Gamma-hydroxybutyrate + NAD+  (cytosol)
   Genes: yihU [b3882]

11. Succinate-semialdehyde dehydrogenase (NADP) (SSALy), EC 1.2.1.16, 1.2.1.79
   H2O + NADP+ + Succinic semialdehyde => 2 H+ + NADPH + Succinate  (cytosol)
   Genes: sad [b1525] or gabD [b2661]

12. Adenosylmethionine decarboxylase (ADMDC), EC 4.1.1.50
   S-Adenosyl-L-methionine + H+ => S-Adenosylmethioninamine + CO2  (cytosol)
   Genes: speD [b0120]

13. Spermidine synthase (SPMS), EC 2.5.1.16
   S-Adenosylmethioninamine + Putrescine => 5-Methylthioadenosine + H+ + Spermidine  (cytosol)
   Genes: speE [b0121]

14. Methylthioadenosine nucleosidase (MTAN), EC 3.2.2.16, 3.2.2.9
   5-Methylthioadenosine + H2O => 5-Methylthio-D-ribose + Adenine  (cytosol)
   Genes: mtn [b0159]

15. Aminopeptidase (pro-gly) (AMPTASEPG)
   H2O + L-Prolinylglycine => Glycine + L-Proline  (cytosol)
   Genes: pepD [b0237] or pepN [b0932] or pepB [b2523] or pepA [b4260]

16. Arginine succinyltransferase (AST), EC 2.3.1.109
   L-Arginine + Succinyl-CoA => CoA + H+ + N2-Succinyl-L-arginine  (cytosol)
   Genes: astA [b1747]

17. Succinylarginine dihydrolase (SADH), EC 3.5.3.23
   2 H2O + 2 H+ + N2-Succinyl-L-arginine => CO2 + 2 Ammonium + N2-Succinyl-L-ornithine  (cytosol)
   Genes: astB [b1745]

18. Succinylornithine transaminase (SOTA), EC 2.6.1.81
   2-Oxoglutarate + N2-Succinyl-L-ornithine => L-Glutamate + N2-Succinyl-L-glutamate 5-semialdehyde  (cytosol)
   Genes: astC [b1748]

19. Succinylglutamic semialdehyde dehydrogenase (SGSAD), EC 1.2.1.71
   H2O + NAD+ + N2-Succinyl-L-glutamate 5-semialdehyde => 2 H+ + NADH + N2-Succinyl-L-glutamate  (cytosol)
   Genes: astD [b1746]

20. Succinylglutamate desuccinylase (SGDS), EC 3.5.1.96
   H2O + N2-Succinyl-L-glutamate => L-Glutamate + Succinate  (cytosol)
   Genes: astE [b1744]

21. Arginine decarboxylase (ARGDC), EC 4.1.1.19
   L-Arginine + H+ => Agmatine + CO2  (cytosol)
   Genes: adiA [b4117]

22. Agmatinase (AGMT), EC 3.5.3.11
   Agmatine + H2O => Putrescine + Urea CH4N2O  (cytosol)
   Genes: speB [b2937]

23. Ornithine Decarboxylase (ORNDC), EC 4.1.1.17
   H+ + Ornithine => CO2 + Putrescine  (cytosol)
   Genes: speF [b0693] or speC [b2965]